Anaplerotic Reactions in Roseomonas cervicalis ATCC 49957
Subsystem of EMBL GEMs Roseomonas cervicalis ATCC 49957, a genome-scale metabolic model of Roseomonas cervicalis ATCC 49957. It holds 6 reactions and 7 genes.
The model file names no subsystems; reactions are grouped by the subsystem or pathway that their identifiers have in BiGG, VMH, KEGG or MetaCyc, so a group may be only a fragment of its pathway.

1. Isocitrate lyase, EC 4.1.3.1
   Isocitrate → Glyoxylate + Succinate  (cytosol)
   Genes: WP_007005041.1

2. Malate synthase, EC 2.3.3.9
   Acetyl-CoA + Glyoxylate + H2O → CoA + H+ + L-Malate  (cytosol)
   Genes: WP_040612392.1

3. Malic enzyme (NADP), EC 1.1.1.40
   L-Malate + NADP+ → CO2 + NADPH + Pyruvate  (cytosol)
   Genes: WP_040611961.1 or WP_040613047.1

4. Inorganic diphosphatase, EC 3.6.1.1
   H2O + Diphosphate → H+ + 2 Phosphate  (cytosol)
   Genes: WP_007004631.1 or WP_007006506.1

5. Inorganic triphosphatase, EC 3.6.1.25
   H2O + Inorganic triphosphate → H+ + Phosphate + Diphosphate  (cytosol)
   Genes: WP_007004631.1

6. Phosphoenolpyruvate carboxykinase, EC 4.1.1.49
   ATP + Oxaloacetate → ADP + CO2 + Phosphoenolpyruvate  (cytosol)
   Genes: WP_007004255.1

Genes: WP_007005041.1, WP_040612392.1, WP_040611961.1, WP_040613047.1, WP_007004631.1, WP_007006506.1, WP_007004255.1